Histidine metabolism in an organism or community that the file does not name
Subsystem of 1496.3074.PATRIC.KEGGprot.bhi (csbl/cdifficile_diet_interactions), a genome-scale metabolic model of an organism or community that the file does not name. It holds 15 reactions and 21 genes.
The model file names no subsystems; reactions are grouped by the subsystem or pathway that their identifiers have in BiGG, VMH, KEGG or MetaCyc, so a group may be only a fragment of its pathway.
The model names genes by KEGG entries, such as cdf:CD630_15480. These are probably homologs, not this organism's own genes.

- PRPP + ATP => PPi + Phosphoribosyl-ATP + H+ in the cytosol. Phosphoribosyladenosine Triphosphate:Pyrophosphate Phosphoribosyltransferase (EC 2.4.2.17), encoded by cdf:CD630_15480 or cdc:CD196_1419.
- H2O + Phosphoribosyl-ATP => Phosphoribosyl-AMP + PPi + 2 H+ in the cytosol. Phosphoribosyl-Atp Pyrophosphatase (EC 3.6.1.31), encoded by cdf:CD630_15540.
- H2O + Phosphoribosyl-AMP <=> phosphoribosylformiminoaicar-phosphate in the cytosol. 1-(5-phospho-D-ribosyl)-AMP 1,6-hydrolase (EC 3.5.4.19), encoded by cdf:CD630_15540.
- phosphoribosylformiminoaicar-phosphate <=> phosphoribulosylformimino-AICAR-phosphate in the cytosol. 1-(5-Phosphoribosyl)-5-[(5-Phosphoribosylamino)Methylideneamino]Imidazole-4-Carboxamide Ketol-Isomerase (EC 5.3.1.16), encoded by cdf:CD630_15520.
- phosphoribulosylformimino-AICAR-phosphate + L-Glutamine => D-erythro-imidazol-glycerol-phosphate + L-Glutamate + H+ + AICAR in the cytosol. GLUTAMIDOTRANS-RXN (EC 2.4.2.-, 4.1.3.-, 4.3.2.10), encoded by cdf:CD630_15510 or cdf:CD630_15530.
- imidazole acetol-phosphate + L-Glutamate <=> 2-Oxoglutarate + L-histidinol-phosphate in the cytosol. 5-Amino-2-oxopentanoate:2-oxoglutarate aminotransferase (EC 2.6.1.9), encoded by cdf:CD630_15490 or tep:TepRe1_2041 or cdf:CD630_22000.
- L-histidinol-phosphate + H2O => Phosphate + L-Histidinol in the cytosol. HISTIDPHOS-RXN (EC 3.1.3.15), encoded by cdc:CD196_0683 or ert:EUR_24750 or meku:HUW50_06775 or cdf:CD630_10690 or cdf:CD630_21910 or pste:PSTEL_21570.
- L-Histidinol + NAD <=> NADH + H+ + L-Histidinal in the cytosol. Histidinol dehydrogenase (EC 1.1.1.23), encoded by cdf:CD630_15820.
- L-Histidinal + H2O + NAD <=> L-Histidine + NADH + 2 H+ in the cytosol. Histidinal dehydrogenase (EC 1.1.1.23), encoded by cdf:CD630_15820.
- L-Histidine => Urocanate + NH3 in the cytosol. L-Histidine Ammonia-Lyase (Urocanate-Forming) (EC 4.3.1.3), no gene assigned.
- 4-Imidazolone-5-propanoate <=> Urocanate + H2O in the cytosol. 4,5-Dihydro-4-oxo-5-imidazolepropanoate hydro-lyase (EC 4.2.1.49), no gene assigned.
- 5-Formiminotetrahydrofolate + L-Glutamate <=> Tetrahydrofolate + N-Formimino-L-glutamate in the cytosol. 5-Formiminotetrahydrofolate:L-glutamate N-formiminotransferase (EC 2.1.2.5), encoded by bbau:AEM51_01765.
- D-erythro-imidazol-glycerol-phosphate => H2O + imidazole acetol-phosphate in the cytosol. D-erythro-1-(Imidazol-4-yl)glycerol 3-phosphate hydro-lyase (EC 4.2.1.19), encoded by cdf:CD630_15500.
- 4-Imidazolone-5-propanoate + H2O => N-Formimino-L-glutamate in the cytosol. 4-imidazolone-5-propanoate amidohydrolase (EC 3.5.2.7), encoded by abi:Aboo_1291 or tpk:JO40_03860.
- Imidazole acetaldehyde + H2O + NAD <=> 4-Imidazoleacetate + NADH + 2 H+ in the cytosol. Imidazole acetaldehyde:NAD+ oxidoreductase (EC 1.2.1.3), encoded by cdc:CD196_2070.

Genes: cdf:CD630_15480, cdc:CD196_1419, cdf:CD630_15820, cdc:CD196_0683, ert:EUR_24750, meku:HUW50_06775, cdf:CD630_10690, cdf:CD630_21910, pste:PSTEL_21570, abi:Aboo_1291, tpk:JO40_03860, cdc:CD196_2070, cdf:CD630_15510, cdf:CD630_15530, cdf:CD630_15490, tep:TepRe1_2041, cdf:CD630_22000, bbau:AEM51_01765, cdf:CD630_15520, cdf:CD630_15500, cdf:CD630_15540